Bifidobacterium longum DJO10A (maitevs/proyecto_redes), a genome-scale metabolic model of Bifidobacterium longum DJO10A: subsystems with one or two reactions
The model file names no subsystems; reactions are grouped by the subsystem or pathway that their identifiers have in BiGG, VMH, KEGG or MetaCyc, so a group may be only a fragment of its pathway.

Methane metabolism
- Formate + Nicotinamide adenine dinucleotide → Carbon dioxide + Nicotinamide adenine dinucleotide - reduced in the cytosol. Formate Dehydrogenase (EC 1.2.1.2), encoded by 6666666.58915.peg.395.

Phenylalanine metabolism
- Proton + L-phenylalanine → Carbon dioxide + 2-phenylethanamine in the cytosol. L-Phenylalanine Carboxy-Lyase (EC 4.1.1.28, 4.1.1.53), no gene assigned.
- L-Arogenate + Oxaloacetate ⇌ L-aspartate + Prephenate in the cytosol. L-arogenate:2-oxoglutarate aminotransferase, encoded by 6666666.58915.peg.550.

Purine synthesis
- ATP-energy + Glycine + 5-Phospho-beta-D-ribosylamine → ADP + N1-(5-Phospho-D-ribosyl)glycinamide + Proton + Hydrogenphosphate in the cytosol. Phosphoribosylglycinamide synthetase, encoded by 6666666.58915.peg.918.
- 10-Formyltetrahydrofolate + N1-(5-Phospho-D-ribosyl)glycinamide → N2-Formyl-N1-(5-phospho-D-ribosyl)glycinamide + Proton + 5,6,7,8-Tetrahydrofolate in the cytosol. Phosphoribosylglycinamide formyltransferase, irreversible, encoded by 6666666.58915.peg.896.

PEP-dependent transporter
- Phosphoenolpyruvate [cytosol] + D-glucitol [extracellular] → Pyruvate [cytosol] + D-Sorbitol 6-phosphate [cytosol]. D sorbitol transport via PEPPyr PTS, encoded by 6666666.58915.peg.1256.

Pentose and glucuronate interconversions
- L-arabinitol + Nicotinamide adenine dinucleotide phosphate ⇌ L-arabinose + Proton + Nicotinamide adenine dinucleotide phosphate - reduced in the cytosol. L-arabinitol:NADP oxidoreductase, encoded by 6666666.58915.peg.1924.
- L-Ribulose 5-phosphate ⇌ L-Xylulose 5-phosphate in the cytosol. L-ribulose-5-phosphate 3-epimerase, encoded by 6666666.58915.peg.505.

beta-Alanine metabolism
- 4-Aminobutanal + Water + Nicotinamide adenine dinucleotide phosphate ⇌ 4-Aminobutanoate + 2 Proton + Nicotinamide adenine dinucleotide phosphate - reduced in the cytosol. 4-Aminobutyraldehyde:nad[c]+ oxidoreductase, encoded by 6666666.58915.peg.919.

Energy Production and Conversion
- Proton + Pyruvate + Thiamine diphosphate → Carbon dioxide + Hydroxy ethyl Thiamin diphosphate in the cytosol. Pyruvatethiamin diphosphate acetaldehydetransferase, encoded by 6666666.58915.peg.1084 and 6666666.58915.peg.1083.

Alternate Carbon
- Trans-aconitate + S-Adenosyl-L-methionine → E-3-carboxy-2-pentenedioate 6-methyl ester + S-Adenosyl-L-homocysteine in the cytosol. Trans-aconitate methyltransferase (EC 2.1.1.144), encoded by 6666666.58915.peg.97.

Pyruvate Met
- Acetyl phosphate + Water → Acetate + Proton + Hydrogenphosphate in the cytosol. Acylphosphatase (2) (EC 3.6.1.7), encoded by 6666666.58915.peg.177.

Aminosugars metabolism
- N,N-diacetylchitobiose + Water ⇌ 2 N-acetyl-D-glucosamine in the cytosol. Hexosaminidase (EC 3.2.1.52), encoded by 6666666.58915.peg.816.
- UDP-N-acetyl-alpha-D-glucosamine(2-) ⇌ UDP-N-acetyl-D-galactosamine(2-) in the cytosol. UDP-N-Acetylglucosamine 4-Epimerase (EC 5.1.3.2, 5.1.3.7), encoded by 6666666.58915.peg.1895 or 6666666.58915.peg.1829.

Respiration
- Reduced-Ferredoxin + Nicotinamide adenine dinucleotide phosphate ⇌ Oxidized-Ferredoxin + Proton + Nicotinamide adenine dinucleotide phosphate - reduced in the cytosol. Ferredoxin oxidoreductase, encoded by 6666666.58915.peg.1396.
- ADP [cytosol] + 4 Proton [extracellular] + Hydrogenphosphate [cytosol] → ATP-energy [cytosol] + 3 Proton [cytosol] + Water [cytosol]. ATP synthase (four protons for one ATP), encoded by 6666666.58915.peg.1166 and 6666666.58915.peg.1164 and 6666666.58915.peg.1165 and 6666666.58915.peg.1161 and 6666666.58915.peg.1162 and 6666666.58915.peg.1163 and 6666666.58915.peg.1167 and 6666666.58915.peg.1160.

Teichoic acid biosynthesis
- CTP + Glycerol 3-phosphate + Proton → CDP-glycerol + Diphosphate in the cytosol. Glycerol-3-phosphate cytidylyltransferase (EC 2.7.7.39), no gene assigned.
- All-trans-Hexaprenyl diphosphate + Isopentenyl diphosphate → All-trans-Heptaprenyl diphosphate + Diphosphate in the cytosol. Trans-hexaprenyltranstransferase (EC 2.5.1.-), encoded by 6666666.58915.peg.323.

One carbon pool by folate
- S-Aminomethyldihydrolipoylprotein + 5,6,7,8-Tetrahydrofolate → Dihydrolipolprotein + 5,10-Methylenetetrahydrofolate + Ammonium in the cytosol. Glycine cleavage complex (EC 2.1.2.10), encoded by 6666666.58915.peg.1024.

Lipopolysaccharide biosynthesis
- Hydrogenphosphate + Sucrose ⇌ D-Fructose + D-Glucose 1-phosphate in the cytosol. Glucosyltransferase IV, reversible, encoded by 6666666.58915.peg.1375.
- DTDP-4-dehydro-6-deoxy-L-mannose(2-) + Proton + Nicotinamide adenine dinucleotide phosphate - reduced ⇌ DTDP-L-rhamnose + Nicotinamide adenine dinucleotide phosphate in the cytosol. DTDP-4-dehydrorhamnose reductase, reversible, encoded by 6666666.58915.peg.1622.

Purine metabolism
- Guanosine + Water → Guanine + D-ribose in the cytosol. Guanosine ribohydrolase (EC 3.2.2.1, 3.2.2.8), encoded by 6666666.58915.peg.141 or 6666666.58915.peg.1102.

Amino acids and related molecules
- 2-Oxoglutarate + L-Histidinol phosphate ⇌ L-glutamate + 3-(Imidazol-4-yl)-2-oxopropyl phosphate in the cytosol. Histidinol-phosphate aminotransferase (EC 2.6.1.9), encoded by 6666666.58915.peg.179.
- 3-hydroxy-2-methylpropanoate + Nicotinamide adenine dinucleotide → 2-methyl-3-oxopropanoate + Proton + Nicotinamide adenine dinucleotide - reduced in the cytosol. 3 hydroxyisobutyrate dehydrogenase, encoded by 6666666.58915.peg.94.

Tyrosine metabolism
- L-Arogenate + Nicotinamide adenine dinucleotide ⇌ Carbon dioxide + Nicotinamide adenine dinucleotide - reduced + L-tyrosine in the cytosol. Arogenate dehydrogenase (NAD+), encoded by 6666666.58915.peg.277.
- L-Arogenate + Nicotinamide adenine dinucleotide phosphate ⇌ Carbon dioxide + Nicotinamide adenine dinucleotide phosphate - reduced + L-tyrosine in the cytosol. Arogenate dehydrogenase (NADP+), encoded by 6666666.58915.peg.277.

Pyrimidine catabolism
- 5-Methylcytosine + Proton + Water → Ammonium + Thymine in the cytosol. 5-Methylcytosine aminohydrolase, encoded by 6666666.58915.peg.27.

Phenylalanine, tyrosine and tryptophan biosynthesis
- N-(5-Phospho-D-ribosyl)anthranilate ⇌ 1-(2-Carboxyphenylamino)-1-deoxy-D-ribulose 5-phosphate in the cytosol. Phosphoribosylanthranilate isomerase (EC 5.3.1.24), encoded by 6666666.58915.peg.183.
- Chorismate + Ammonium → Anthranilate + Proton + Water + Pyruvate in the cytosol. Anthranilate synthase 2 (EC 4.1.3.27), encoded by (6666666.58915.peg.1056 or 6666666.58915.peg.1431 or 6666666.58915.peg.1056) and 6666666.58915.peg.440.

UREA CYCLE
- 2 Proton + Water + Urea → Carbon dioxide + 2 Ammonium in the cytosol. Urease (EC 3.5.1.5), no gene assigned.

Biotin metabolism
- Biotinyl-5-AMP + Diphosphate → ATP-energy + Biotin + Proton in the cytosol. Biotin-[acetyl-CoA-carboxylase] ligase, irreversible, encoded by 6666666.58915.peg.1688.
- Holocarboxylase (biotin covalent bound to Lys residue of apoC) + ATP-energy + Bicarbonate → ADP + Carboxybiotin-carboxyl-carrier protein + Proton + Hydrogenphosphate in the cytosol. Biotin-carboxyl-carrier-protein carbon-dioxide ligase ADP-forming, irreversible, encoded by 6666666.58915.peg.1690 and 6666666.58915.peg.1690 and 6666666.58915.peg.1688.

Folate biosynthesis
- Dihydroneopterin → 2-Amino-4-hydroxy-6-hydroxymethyl-7,8-dihydropteridine + Glycolaldehyde in the cytosol. Dihydroneopterin aldolase, encoded by 6666666.58915.peg.1910.
- 2-Amino-4-hydroxy-6-hydroxymethyl-7,8-dihydropteridine + 4-Aminobenzoate → Dihydropteroate + Water in the cytosol. Dihydropteroate synthase, encoded by 6666666.58915.peg.1909.

COA SYNTHESIS
- 2-Dehydropantoate + Proton + Nicotinamide adenine dinucleotide phosphate - reduced ⇌ Nicotinamide adenine dinucleotide phosphate + (R)-Pantoate in the cytosol. 2 dehydropantoate 2 reductase, encoded by 6666666.58915.peg.1369 or 6666666.58915.peg.1371.
- ATP-energy + Proton + Pantetheine 4-phosphate → Dephospho-CoA + Diphosphate in the cytosol. Phosphopantetheine Adenylyltransferase (Ec 2.7.7.3), encoded by 6666666.58915.peg.1078.

Heme synthesis
- Fe2+ + Protoporphyrin → 2 Proton + Protoheme in the cytosol. Ferrochelatase, Cytosol, no gene assigned.

Porphyrin and chlorophyll metabolism
- 4 Fe2+ + 4 Proton + O2 → 4 Fe3+ + 2 Water in the cytosol. Ferroxidase (EC 1.16.3.1), encoded by 6666666.58915.peg.1459.

Cholesterol metabolism
- Farnesyl diphosphate + Isopentenyl diphosphate → 2-trans,6-trans,10-trans-geranylgeranyl diphosphate(3-) + Diphosphate in the cytosol. Farnesyltranstransferase (EC 2.5.1.29), encoded by 6666666.58915.peg.323 or 6666666.58915.peg.323.

Peptidoglycan biosynthesis
- ATP-energy + Ammonium + Undecaprenyl-diphospho-N-acetylmuramoyl-(N-acetylglucosamine)-L-ala-D-glu-meso-2,6-diaminopimeloyl-D-ala-D-ala → ADP + Proton + Hydrogenphosphate + Undecaprenyl-diphospho-N-acetylmuramoyl-(N-acetylglucosamine)-L-alanyl-D-glutaminyl-meso-2,6-diaminopimeloyl-D-alanyl-D-alanine in the cytosol. Glutamine synthetase (uaagmda) (EC 6.3.1.2), encoded by 6666666.58915.peg.185 or 6666666.58915.peg.863.

Alternate Carbon and Nitrogen source, Dipeptide Metabolism
- Glycylphenylalanine + Water ⇌ Glycine + L-phenylalanine in the cytosol. Hydrolysis of Glycylphenylalanine (EC 3.4.11.2, 3.4.13), encoded by 6666666.58915.peg.938 or 6666666.58915.peg.988 or 6666666.58915.peg.938 or 6666666.58915.peg.1968.

Nitrogen metabolism
- Carbon dioxide + Water ⇌ Proton + Bicarbonate in the cytosol. Carboxylic Acid Dissociation, encoded by 6666666.58915.peg.1457.

Lysine metabolism
- L-2-Amino-6-oxopimelate → Proton + Water + 2,3,4,5-Tetrahydrodipicolinate in the cytosol. L-2-Amino-6-oxopimelate conversion to 2,3,4,5-Tetrahydrodipicolinate (spontaneous), no gene assigned.

Nucleotides and nucleic acids
- DTTP + Nicotinamide adenine dinucleotide → DTDP + Proton + Nicotinamide adenine dinucleotide phosphate in the cytosol. NAD kinase (dTTP) (EC 2.7.1.23), encoded by 6666666.58915.peg.829.

Pyrimidine synthesis
- Orotate + 5-Phospho-alpha-D-ribose 1-diphosphate → Orotidine 5-phosphate + Diphosphate in the cytosol. Orotidine-5'-phosphate pyrophosphate phosphoribosyltransferase, encoded by 6666666.58915.peg.556.

Anaplerotic Reactions
- Water + Diphosphate → Proton + 2 Hydrogenphosphate in the cytosol. Inorganic Diphosphatase (EC 3.6.1.1), encoded by 6666666.58915.peg.1231.
- ATP-energy + Oxaloacetate → ADP + Carbon dioxide + Phosphoenolpyruvate in the cytosol. Phosphoenolpyruvate carboxykinase (EC 4.1.1.49), no gene assigned.

CoA Biosynthesis
- D-4-Phosphopantothenate + ATP-energy + L-cysteine → N-((R)-4-Phosphopantothenoyl)-L-cysteine + AMP + Proton + Diphosphate in the cytosol. Phosphopantothenate-Cysteine Ligase (EC 6.3.2, 6.3.2.5), no gene assigned.

Cofactor and Prosthetic Group Metabolism
- Hydrogen peroxide + Reduced thioredoxin → 2 Water + Oxidized thioredoxin in the cytosol. Hydrogen peroxide reductase (thioredoxin) (EC 1.11.1.15, 1.11.1.16), encoded by 6666666.58915.peg.1028.

Sulfur metabolism
- Proton + Nicotinamide adenine dinucleotide phosphate - reduced + Oxidized thioredoxin ⇌ Nicotinamide adenine dinucleotide phosphate + Reduced thioredoxin in the cytosol. Thioredoxin reductase (EC 1.8.1.9), encoded by 6666666.58915.peg.1491.

Nicotinate and nicotinamide metabolism
- Proton + Nicotinate + 5-Phospho-alpha-D-ribose 1-diphosphate → Nicotinate-D-ribonucleotide + Diphosphate in the cytosol. NAPRTase (EC 2.4.2.11), encoded by 6666666.58915.peg.1072.

Purine catabolism
- 5-amino-1-(5-phospho-D-ribosyl)imidazole-4-carboxylate + Proton → 5-amino-1-(5-phospho-D-ribosyl)imidazole + Carbon dioxide in the cytosol. 5aizc decarboxylase, encoded by 6666666.58915.peg.924 or 6666666.58915.peg.925.

Fatty Acid Degradation
- ATP-energy + Coenzyme A + Tetradecanoate (n-C14:0) ⇌ AMP + Diphosphate + Tetradecanoyl-CoA (n-C14:0CoA) in the cytosol. Fatty-acid--CoA ligase (tetradecanoate), encoded by 6666666.58915.peg.429 or 6666666.58915.peg.1051 or 6666666.58915.peg.1984 or 6666666.58915.peg.625.

Fatty acid activation
- ATP-energy + Coenzyme A + Hexadecenoate (n-C16:1) ⇌ AMP + Palmitoleyl-CoA(4-) + Diphosphate in the cytosol. Fatty-Acid- Coenzyme A Ligase (Hexadecenoate), encoded by 6666666.58915.peg.429 or 6666666.58915.peg.1051 or 6666666.58915.peg.1984 or 6666666.58915.peg.625.

Glyoxylate and dicarboxylate metabolism
- Glyoxylate + Water + Nicotinamide adenine dinucleotide → 2 Proton + Nicotinamide adenine dinucleotide - reduced + Oxalate(2-) in the cytosol. Glyoxylate Oxidase, encoded by 6666666.58915.peg.919.

Inositol phosphate metabolism
- Water + 1D-myo-inositol 3-phosphate(2-) → Myo-inositol + Hydrogenphosphate in the cytosol. Myo-Inositol 3-Phosphatase (EC 3.1.3.25), encoded by 6666666.58915.peg.2031.
- Water + 1D-myo-inositol 4-phosphate(2-) → Myo-inositol + Hydrogenphosphate in the cytosol. Myo-Inositol 4-Phosphatase (EC 3.1.3.25), encoded by 6666666.58915.peg.2031.

Vitamin B2 metabolism
- Water + NMN → Hydrogenphosphate + N-Ribosylnicotinamide in the cytosol. 5-Nucleotidase (dTMP) (EC 3.1.3.35, 3.1.3.5, 3.1.3.89), encoded by 6666666.58915.peg.32 or 6666666.58915.peg.56.

ORN transport
- ATP-energy [cytosol] + Water [cytosol] + L-Ornithine [extracellular] → ADP [cytosol] + Proton [cytosol] + L-Ornithine [cytosol] + Hydrogenphosphate [cytosol]. Ornithine transport via ABC system (EC 3.6.3.21), encoded by 6666666.58915.peg.115.

LIPOATE METABOLISM
- ATP-energy + Lipoate ⇌ Lipoyl-Adenosine-5-Monophosphate + Diphosphate in the cytosol. RE1944 (EC 2.7.7.63, 6.3.1.20), encoded by 6666666.58915.peg.1020.

Propanoate metabolism
- Acetoacetate + ATP-energy + Coenzyme A → Acetoacetyl-CoA + AMP + Diphosphate in the cytosol. Acetoacetyl Coenzyme A:Acetate Coa-Transferase (EC 6.2.1.16), encoded by 6666666.58915.peg.429 or 6666666.58915.peg.1051 or 6666666.58915.peg.1984 or 6666666.58915.peg.625.

Membrane bioenergetics
- 2 Ferrocytochrome C [cytosol] + 6 Proton [cytosol] + 0.5 O2 [cytosol] → 2 Ferricytochrome c [cytosol] + 4 Proton [extracellular] + Water [cytosol]. Cytochrome-c oxidase (H+/e- = 2) (EC 1.9.3.1), encoded by 6666666.58915.peg.2045.

Tryptophan metabolism
- 2-Oxoglutarate + L-tryptophan ⇌ L-glutamate + Indolepyruvate in the cytosol. Tryptophan transaminase (EC 2.6.1.27), encoded by 205913.11.peg.552.

Heparan sulfate degradation
- Water + Lactulose → D-Fructose + D-Galactose in the cytosol. B-galactosidase (Lactulose), encoded by 205913.11.1025_16.peg or 205913.11.921_16.peg.

Vitamin B6 metabolism
- O2 + Pyridoxine → Hydrogen peroxide + Pyridoxal in the cytosol. Pyridoxine:Oxygen Oxidoreductase (Deaminating) irreversible, no gene assigned.